# Cardiolipin Biosynthesis CL(i-14:0/16:0/17:0/21:0) (SMP0235664)

Organism: Homo sapiens
Category: Metabolite Pathway / Metabolic

## Description
Cardiolipin (CL) is an important component of the inner mitochondrial membrane where it constitutes about 20% of the total lipid composition. It is essential for the optimal function of numerous enzymes that are involved in mitochondrial energy metabolism (Wikipedia). Cardiolipin biosynthesis occurs mainly in the mitochondria, but there also exists an alternative synthesis route for CDP-diacylglycerol that takes place in the endoplasmic reticulum. This second route may supplement this pathway. All membrane-localized enzymes are coloured dark green in the image. First, dihydroxyacetone phosphate (or glycerone phosphate) from glycolysis is used by the cytosolic enzyme glycerol-3-phosphate dehydrogenase [NAD(+)] to synthesize sn-glycerol 3-phosphate. Second, the mitochondrial outer membrane enzyme glycerol-3-phosphate acyltransferase esterifies an acyl-group to the sn-1 position of sn-glycerol 3-phosphate to form 1-acyl-sn-glycerol 3-phosphate (lysophosphatidic acid or LPA). Third, the enzyme 1-acyl-sn-glycerol-3-phosphate acyltransferase converts LPA into phosphatidic acid (PA or 1,2-diacyl-sn-glycerol 3-phosphate) by esterifying an acyl-group to the sn-2 position of the glycerol backbone. PA is then transferred to the inner mitochondrial membrane to continue cardiolipin synthesis. Fourth, magnesium-dependent phosphatidate cytidylyltransferase catalyzes the conversion of PA into CDP-diacylglycerol. Fifth, CDP-diacylglycerol--glycerol-3-phosphate 3-phosphatidyltransferase synthesizes phosphatidylglycerophosphate (PGP). Sixth, phosphatidylglycerophosphatase and protein-tyrosine phosphatase dephosphorylates PGP to form phosphatidylglycerol (PG). Last, cardiolipin synthase catalyzes the synthesis of cardiolipin by transferring a phosphatidyl group from a second CDP-diacylglycerol to PG. It requires a divalent metal cation cofactor.

## Proteins
Glycerol-3-phosphate dehydrogenase [NAD(+)], cytoplasmic (GPD1, P21695); 1-Acyl-sn-glycerol-3-phosphate acyltransferase epsilon (AGPAT5, Q9NUQ2); Phosphatidate cytidylyltransferase 2 (CDS2, O95674); CDP-diacylglycerol--glycerol-3-phosphate 3-phosphatidyltransferase, mitochondrial (PGS1, Q32NB8); Phosphatidylglycerophosphatase and protein-tyrosine phosphatase 1 (PTPMT1, Q8WUK0); Cardiolipin synthase (CRLS1, Q9UJA2); Glycerol-3-phosphate acyltransferase

## Genes in the diagram
GPAM

## Metabolites
Coenzyme A; Cytidine monophosphate; Cytidine triphosphate; Dihydroxyacetone phosphate; Glycerol 3-phosphate; Hydrogen Ion; Isotetradecanoyl-CoA; LysoPA(i-14:0/0:0); NAD; NADH; PG(16:0/16:0); Phosphate; Pyrophosphate; Water

## Reactions among these elements
1. Dihydroxyacetone phosphate + NADH => Glycerol 3-phosphate + NAD; enzyme: Glycerol-3-phosphate dehydrogenase [NAD(+)], cytoplasmic (GPD1)
2. Isotetradecanoyl-CoA + Glycerol 3-phosphate => Coenzyme A + LysoPA(i-14:0/0:0); enzyme: Glycerol-3-phosphate acyltransferase (GPAM)

## References
PMID 16678169, PMID 21173190, PMID 22409430, PMID 18238778, PMID 16460752, PMID 24549054, PMID 7772607, PMID 14702039, PMID 17974005